A KEGG organism pathway
Organism: Gimesia maris (Prokaryotes > Bacteria > Planctomycetota > Gimesia) (part 2 of 2)
Projected from a reference pathway through KEGG orthologs, so not all of it need apply to this organism.

[Further reactions]
* Pyruvate <=> Acetyl-CoA. Pyruvate + CoA + NAD+ <=> Acetyl-CoA + CO2 + NADH + H+ (R00209, EC 1.2.1.104). Catalysed by pyruvate dehydrogenase E1 component: aceE (GmarT_36450); dihydrolipoyl dehydrogenase: lpdA (GmarT_36470), lpd (GmarT_44910); pyruvate dehydrogenase E2 component (dihydrolipoyllysine-residue acetyltransferase): aceF (GmarT_36460).
* Pyruvate + Succinate semialdehyde <=> 2,4-Dihydroxyhept-2-enedioate. Succinate semialdehyde + Pyruvate <=> 2,4-Dihydroxyhept-2-enedioate (R01647, EC 4.1.2.52). Catalysed by 4-hydroxy-2-oxoheptanedioate aldolase: rhmA_1 (GmarT_05920), garL_2 (GmarT_45090), rhmA_2 (GmarT_45250).
* Succinate semialdehyde <=> Succinate. Succinate semialdehyde + NAD+ + H2O <=> Succinate + NADH + H+ (R00713, EC 1.2.1.16). Catalysed by succinate-semialdehyde dehydrogenase / glutarate-semialdehyde dehydrogenase: gabD1.
* Succinate semialdehyde <=> Succinate. Succinate semialdehyde + NADP+ + H2O <=> Succinate + NADPH + H+ (R00714, EC 1.2.1.16, 1.2.1.79). Catalysed by succinate-semialdehyde dehydrogenase / glutarate-semialdehyde dehydrogenase: gabD1.
* L-Glutamate <=> L-Glutamine. 2 L-Glutamate + NADP+ <=> L-Glutamine + 2-Oxoglutarate + NADPH + H+ (R00114, EC 1.4.1.13). Catalysed by glutamate synthase (NADPH) large chain: gltB_1; glutamate synthase (NADPH) small chain: gltB_2.
* L-Glutamate <=> 2-Oxoglutarate. L-Glutamate + NAD+ + H2O <=> 2-Oxoglutarate + Ammonia + NADH + H+ (R00243, EC 1.4.1.3). Catalysed by glutamate dehydrogenase (NAD(P)+): gdhA_1, gdhA_2.
* 2-Oxoglutarate <=> Succinyl-CoA. 2-Oxoglutarate + CoA + NAD+ <=> Succinyl-CoA + CO2 + NADH + H+ (R08549, EC 1.2.1.105). Catalysed by 2-oxoglutarate dehydrogenase E1 component: sucA (GmarT_39520); dihydrolipoyl dehydrogenase: lpdA, lpd; 2-oxoglutarate dehydrogenase E2 component (dihydrolipoamide succinyltransferase): sucB (GmarT_44900).
* L-Glutamate <=> 4-Aminobutanoate. L-Glutamate <=> 4-Aminobutanoate + CO2 (R00261, EC 4.1.1.15). Catalysed by glutamate decarboxylase: gadB (GmarT_57030).
* 4-Aminobutanoate <=> Succinate semialdehyde. 4-Aminobutanoate + 2-Oxoglutarate <=> Succinate semialdehyde + L-Glutamate (R01648, EC 2.6.1.19). Catalysed by 4-aminobutyrate aminotransferase: davT (GmarT_10680).
* L-Glutamate <=> L-Glutamyl-tRNA(Glu). tRNA(Glu) + L-Glutamate + ATP <=> L-Glutamyl-tRNA(Glu) + Diphosphate + AMP (R05578, EC 6.1.1.17). Catalysed by glutamyl-tRNA synthetase: gltX (GmarT_10010).
* L-Glutamyl-tRNA(Glu) <=> (S)-4-Amino-5-oxopentanoate. L-Glutamyl-tRNA(Glu) + NADPH + H+ <=> (S)-4-Amino-5-oxopentanoate + tRNA(Glu) + NADP+ (R04109, EC 1.2.1.70). Catalysed by glutamyl-tRNA reductase: hemA (GmarT_21070).
* (S)-4-Amino-5-oxopentanoate <=> 5-Aminolevulinate. 5-Aminolevulinate <=> (S)-4-Amino-5-oxopentanoate (R02272, EC 5.4.3.8). Catalysed by glutamate-1-semialdehyde 2,1-aminomutase: hemL_1 (GmarT_42900), kat (GmarT_45260), hemL_2 (GmarT_47300).
* 5-Aminolevulinate <=> Porphobilinogen. 2 5-Aminolevulinate <=> Porphobilinogen + 2 H2O (R00036, EC 4.2.1.24). Catalysed by porphobilinogen synthase: hemB (GmarT_44350).
* Porphobilinogen <=> Hydroxymethylbilane. 4 Porphobilinogen + H2O <=> Hydroxymethylbilane + 4 Ammonia (R00084, EC 2.5.1.61). Catalysed by hydroxymethylbilane synthase: hemC (GmarT_54170).
* Hydroxymethylbilane <=> Uroporphyrinogen III. Hydroxymethylbilane <=> Uroporphyrinogen III + H2O (R03165, EC 4.2.1.75). Catalysed by uroporphyrinogen-III synthase: GmarT_23690; uroporphyrinogen III methyltransferase / synthase: nasF (GmarT_54560).
* Uroporphyrinogen III <=> Precorrin 2. 2 S-Adenosyl-L-methionine + Uroporphyrinogen III <=> 2 S-Adenosyl-L-homocysteine + Precorrin 2 (R03194, EC 2.1.1.107). Catalysed by uroporphyrinogen III methyltransferase / synthase: nasF.
* Isocitrate <=> 2-Oxoglutarate. Isocitrate + NAD+ <=> 2-Oxoglutarate + CO2 + NADH + H+ (R00709, EC 1.1.1.41). Catalysed by isocitrate dehydrogenase (NAD+): icd (GmarT_60040).
* 3-Phospho-D-glycerate <=> 3-Phosphonooxypyruvate. 3-Phospho-D-glycerate + NAD+ <=> 3-Phosphonooxypyruvate + NADH + H+ (R01513, EC 1.1.1.95). Catalysed by D-3-phosphoglycerate dehydrogenase / 2-oxoglutarate reductase: serA_2 (GmarT_04030), hprA_1 (GmarT_43560).
* D-Fructose 6-phosphate <=> D-Fructose 1,6-bisphosphate. Diphosphate + D-Fructose 6-phosphate <=> Orthophosphate + D-Fructose 1,6-bisphosphate (R00764, EC 2.7.1.90). Catalysed by ATP-dependent phosphofructokinase / diphosphate-dependent phosphofructokinase: pfp, pfkA1, pfkA.
* D-Ribose 5-phosphate <=> 5-Phospho-alpha-D-ribose 1-diphosphate. ATP + D-Ribose 5-phosphate <=> AMP + 5-Phospho-alpha-D-ribose 1-diphosphate (R01049, EC 2.7.6.1). Catalysed by ribose-phosphate pyrophosphokinase: prs_1 (GmarT_35590), prs_2 (GmarT_43370).
* L-Serine <=> O-Acetyl-L-serine. L-Serine + Acetyl-CoA <=> O-Acetyl-L-serine + CoA (R00586, EC 2.3.1.30). Catalysed by serine O-acetyltransferase: cysE_1 (GmarT_33320), cysE_2 (GmarT_55490).
* Hydrogen sulfide + O-Acetyl-L-serine <=> Acetate + L-Cysteine. O-Acetyl-L-serine + Hydrogen sulfide <=> L-Cysteine + Acetate (R00897, EC 2.5.1.47). Catalysed by cysteine synthase: cysK (GmarT_59150).
* L-Serine <=> 5,10-Methylenetetrahydromethanopterin. L-Serine + 5,6,7,8-Tetrahydromethanopterin <=> 5,10-Methylenetetrahydromethanopterin + Glycine + H2O (R09099, EC 2.1.2.1). Catalysed by glycine hydroxymethyltransferase: glyA.
* 5,10-Methylenetetrahydromethanopterin <=> 5,10-Methenyltetrahydromethanopterin. 5,10-Methylenetetrahydromethanopterin + NADP+ <=> 5,10-Methenyltetrahydromethanopterin + NADPH (R08059, EC 1.5.1.-). Catalysed by methylenetetrahydrofolate/methylenetetrahydromethanopterin dehydrogenase (NADP+): mtdA.
* 2-Phospho-D-glycerate <=> 3-Phospho-D-glycerate (R01518, EC 5.4.2.12). Catalysed by 2,3-bisphosphoglycerate-independent phosphoglycerate mutase: GmarT_49550, GmarT_60010.
* alpha-D-Glucose 6-phosphate <=> beta-D-Fructose 6-phosphate (R02740, EC 5.3.1.9). Catalysed by glucose-6-phosphate isomerase: pgi.
* 4-Hydroxybenzoate <=> Phenol. 4-Hydroxybenzoate <=> Phenol + CO2 (R01238, EC 4.1.1.61). Catalysed by flavin prenyltransferase: GmarT_10340.
* 3,4-Dihydroxybenzoate <=> 3-Carboxy-cis,cis-muconate. 3,4-Dihydroxybenzoate + Oxygen <=> 3-Carboxy-cis,cis-muconate (R01631, EC 1.13.11.3). Catalysed by protocatechuate 3,4-dioxygenase, beta subunit: pcaH (GmarT_42210).
* Formylmethanofuran <=> Formate. Formylmethanofuran + H2O <=> Formate + Methanofuran (R08060, EC 1.2.7.12). Catalysed by formylmethanofuran dehydrogenase subunit A: fhcA; formylmethanofuran dehydrogenase subunit B: GmarT_27960; formylmethanofuran dehydrogenase subunit C: fhcC.
* Formaldehyde <=> 5,10-Methylenetetrahydromethanopterin. 5,6,7,8-Tetrahydromethanopterin + Formaldehyde <=> 5,10-Methylenetetrahydromethanopterin + H2O (R08058, EC 4.2.1.147). Catalysed by 5,6,7,8-tetrahydromethanopterin hydro-lyase: fae_1 (GmarT_10980), fae_2 (GmarT_49910).
* L-Aspartate 4-semialdehyde <=> (2S,4S)-4-Hydroxy-2,3,4,5-tetrahydrodipicolinate. L-Aspartate 4-semialdehyde + Pyruvate <=> (2S,4S)-4-Hydroxy-2,3,4,5-tetrahydrodipicolinate + H2O (R10147, EC 4.3.3.7). Catalysed by 4-hydroxy-tetrahydrodipicolinate synthase: GmarT_11550, dapA_1 (GmarT_12120), dapA_2 (GmarT_15440), dapA_3 (GmarT_30090).
* L-2,4-Diaminobutanoate <=> 1,3-Diaminopropane. L-2,4-Diaminobutanoate <=> 1,3-Diaminopropane + CO2 (R07650, EC 4.1.1.86). Catalysed by L-2,4-diaminobutyrate decarboxylase: ddc (GmarT_35960).
* Ectoine <=> 5-Hydroxyectoine. Ectoine + 2-Oxoglutarate + Oxygen <=> 5-Hydroxyectoine + Succinate + CO2 (R08050, EC 1.14.11.55). Catalysed by ectoine hydroxylase: GmarT_46250.
* (2S,3S)-2-Acetamido-3-hydroxy-4-aminobutyrate <=> 4-Amino-L-allothreonine. (2S,3S)-2-Acetamido-3-hydroxy-4-aminobutyrate + H2O <=> 4-Amino-L-allothreonine + Acetate (R13639, EC 3.5.1.125). Catalysed by N2-acetyl-L-2,4-diaminobutanoate deacetylase: GmarT_14770.
* Ammonia <=> L-Glutamine. ATP + L-Glutamate + Ammonia <=> ADP + Orthophosphate + L-Glutamine (R00253, EC 6.3.1.2). Catalysed by glutamine synthetase: glnA_1 (GmarT_05530), glnA_2 (GmarT_07160), glnA_3 (GmarT_40310), glnA_4 (GmarT_48880).
* Acrylic acid <=> Acrylamide. Acrylic acid + Ammonia <=> Acrylamide + H2O (R05551, EC 3.5.1.4). Catalysed by amidase: gatA_3 (GmarT_30990).
* 3'-Phosphoadenylyl sulfate <=> Adenylyl sulfate. 3'-Phosphoadenylyl sulfate + H2O <=> Adenylyl sulfate + Orthophosphate (R00508, EC 3.1.3.7). Catalysed by 3'(2'), 5'-bisphosphate nucleotidase: hisN_1 (GmarT_04440), GmarT_12090; bifunctional oligoribonuclease and PAP phosphatase NrnA: GmarT_24010.
* Hydrogen sulfide <=> Polysulfide. n Hydrogen sulfide + n Quinone <=> Polysulfide + n Hydroquinone (R10152, EC 1.8.5.4). Catalysed by sulfide:quinone oxidoreductase: fccB (GmarT_30960).
* UDP-glucose <=> UDP-glucuronate. UDP-glucose + H2O + 2 NAD+ <=> UDP-glucuronate + 2 NADH + 2 H+ (R00286, EC 1.1.1.22). Catalysed by UDPglucose 6-dehydrogenase: tuaD (GmarT_24910).
* (R)-Lactate <=> Pyruvate. (R)-Lactate + NAD+ <=> Pyruvate + NADH + H+ (R00704, EC 1.1.1.28). Catalysed by D-lactate dehydrogenase: ldhA (GmarT_07050).
* Ethanol <=> Acetaldehyde. Ethanol + NADP+ <=> Acetaldehyde + NADPH + H+ (R00746, EC 1.1.1.2). Catalysed by alcohol/geraniol dehydrogenase (NADP+): ahr (GmarT_07270).
* D-Fructose 1-phosphate <=> Glycerone phosphate. D-Fructose 1-phosphate <=> Glycerone phosphate + D-Glyceraldehyde (R02568, EC 4.1.2.13). Catalysed by fructose-bisphosphate aldolase, class I: GmarT_42680; fructose-bisphosphate aldolase, class II: fba.
* D-Glucose 1-phosphate <=> alpha-D-Glucose. D-Glucose 1-phosphate + H2O <=> alpha-D-Glucose + Orthophosphate (R00947, EC 3.1.3.10). Catalysed by glucose-1-phosphatase: yihX (GmarT_22810).
* alpha-D-Glucose <=> beta-D-Glucose (R01602, EC 5.1.3.3). Catalysed by aldose 1-epimerase: galM (GmarT_02830), mro (GmarT_09080).
* beta-D-Glucose <=> D-Glucono-1,5-lactone. beta-D-Glucose + NAD+ <=> D-Glucono-1,5-lactone + NADH + H+ (R01520, EC 1.1.1.47). Catalysed by glucose 1-dehydrogenase: kduD (GmarT_19690), ycdF_2 (GmarT_56430).
* D-Glucono-1,5-lactone <=> D-Gluconic acid. D-Glucono-1,5-lactone + H2O <=> D-Gluconic acid (R01519, EC 3.1.1.17). Catalysed by gluconolactonase: gnl_1 (GmarT_02370), gnl_2 (GmarT_03290), gnl_3 (GmarT_10810), gnl_4 (GmarT_39380), gnl_5 (GmarT_44890).
* beta-D-Glucose <=> D-Glucono-1,5-lactone. beta-D-Glucose + NADP+ <=> D-Glucono-1,5-lactone + NADPH + H+ (R01521, EC 1.1.1.47). Catalysed by glucose 1-dehydrogenase: kduD, ycdF_2.
* beta-D-Glucose <=> beta-D-Glucose 6-phosphate. ATP + beta-D-Glucose <=> ADP + beta-D-Glucose 6-phosphate (R01600, EC 2.7.1.2). Catalysed by glucokinase: glcK_1 (GmarT_48740), glcK_2 (GmarT_56340).
* alpha-D-Glucose <=> alpha-D-Glucose 6-phosphate. ATP + alpha-D-Glucose <=> ADP + alpha-D-Glucose 6-phosphate (R01786, EC 2.7.1.2). Catalysed by glucokinase: glcK_1, glcK_2.
* D-Glucose 1-phosphate <=> alpha-D-Glucose 6-phosphate (R00959, EC 5.4.2.2). Catalysed by phosphoglucomutase: pgcA (GmarT_07890).
* myo-Inositol <=> 2,4,6/3,5-Pentahydroxycyclohexanone. myo-Inositol + NAD+ <=> 2,4,6/3,5-Pentahydroxycyclohexanone + NADH + H+ (R01183, EC 1.1.1.18). Catalysed by myo-inositol 2-dehydrogenase / D-chiro-inositol 1-dehydrogenase: idhA (GmarT_35790), iolG_12 (GmarT_47020).
* Benzoyl phosphate <=> Benzoate. Benzoyl phosphate + H2O <=> Benzoate + Orthophosphate (R01421, EC 3.6.1.7). Catalysed by acylphosphatase: yccX (GmarT_39890).
* D-Glucuronate <=> D-Fructuronate (R01482, EC 5.3.1.12). Catalysed by glucuronate isomerase: uxaC.
* Pyridoxamine <=> Pyridoxal. Pyridoxamine + H2O + Oxygen <=> Pyridoxal + Ammonia + Hydrogen peroxide (R01710, EC 1.4.3.5). Catalysed by pyridoxamine 5'-phosphate oxidase: GmarT_07530.
* Pyridoxine <=> Pyridoxal. Pyridoxine + Oxygen <=> Pyridoxal + Hydrogen peroxide (R01711, EC 1.4.3.5). Catalysed by pyridoxamine 5'-phosphate oxidase: GmarT_07530.
* O-Phospho-L-homoserine <=> L-Threonine. O-Phospho-L-homoserine + H2O <=> L-Threonine + Orthophosphate (R01466, EC 4.2.3.1). Catalysed by threonine synthase: thrC_1 (GmarT_15430), thrC_2 (GmarT_17410), thrC_3 (GmarT_59200).
* L-Threonine <=> Glycine. L-Threonine <=> Glycine + Acetaldehyde (R00751, EC 4.1.2.48). Catalysed by threonine aldolase: ltaA (GmarT_21660).
* L-Homoserine <=> L-Aspartate 4-semialdehyde. L-Homoserine + NAD+ <=> L-Aspartate 4-semialdehyde + NADH + H+ (R01773, EC 1.1.1.3). Catalysed by homoserine dehydrogenase: hom (GmarT_04010).
* L-Homoserine <=> L-Aspartate 4-semialdehyde. L-Homoserine + NADP+ <=> L-Aspartate 4-semialdehyde + NADPH + H+ (R01775, EC 1.1.1.3). Catalysed by homoserine dehydrogenase: hom.
* L-Homoserine <=> O-Succinyl-L-homoserine. Succinyl-CoA + L-Homoserine <=> CoA + O-Succinyl-L-homoserine (R01777, EC 2.3.1.46). Catalysed by homoserine O-acetyltransferase/O-succinyltransferase: metX (GmarT_46720).
* L-Rhamnulose <=> L-Rhamnulose 1-phosphate. ATP + L-Rhamnulose <=> ADP + L-Rhamnulose 1-phosphate (R03014, EC 2.7.1.5). Catalysed by rhamnulokinase: rhaB (GmarT_34980).
* (S)-Lactate <=> Pyruvate. (S)-Lactate + NAD+ <=> Pyruvate + NADH + H+ (R00703, EC 1.1.1.27). Catalysed by L-lactate dehydrogenase: ldh (GmarT_51060).
* L-Rhamnonate <=> 2-Dehydro-3-deoxy-L-rhamnonate. L-Rhamnonate <=> 2-Dehydro-3-deoxy-L-rhamnonate + H2O (R03774, EC 4.2.1.90). Catalysed by L-rhamnonate dehydratase: rhmD_2 (GmarT_39090).
* epsilon-Caprolactone <=> 6-Hydroxyhexanoic acid. epsilon-Caprolactone + H2O <=> 6-Hydroxyhexanoic acid (R03751, EC 3.1.1.17). Catalysed by gluconolactonase: gnl_1, gnl_2, gnl_3, gnl_4, gnl_5.
* LL-2,6-Diaminoheptanedioate <=> meso-2,6-Diaminoheptanedioate (R02735, EC 5.1.1.7). Catalysed by diaminopimelate epimerase: dapF (GmarT_56400).
* meso-2,6-Diaminoheptanedioate <=> L-Lysine. meso-2,6-Diaminoheptanedioate <=> L-Lysine + CO2 (R00451, EC 4.1.1.20). Catalysed by diaminopimelate decarboxylase: lysA_1 (GmarT_03600), lysA_2 (GmarT_22680).
* L-Fuculose 1-phosphate <=> (S)-Lactaldehyde + Glycerone phosphate. L-Fuculose 1-phosphate <=> Glycerone phosphate + (S)-Lactaldehyde (R02262, EC 4.1.2.17). Catalysed by L-fuculose-phosphate aldolase: mtnB (GmarT_51050).
* D-Allose 6-phosphate <=> D-Allulose 6-phosphate (R09030, EC 5.3.1.6). Catalysed by ribose 5-phosphate isomerase B: rpiB, ywlF.
* Geraniol <=> Geranial. Geraniol + NADP+ <=> Geranial + NADPH + H+ (R03581, EC 1.1.1.183). Catalysed by alcohol/geraniol dehydrogenase (NADP+): ahr.
* 2-Aminoethylphosphonate <=> Phosphonoacetaldehyde. 2-Aminoethylphosphonate + Pyruvate <=> Phosphonoacetaldehyde + L-Alanine (R04152, EC 2.6.1.37). Catalysed by 2-aminoethylphosphonate-pyruvate transaminase: phnW (GmarT_01720).
* O-Phospho-L-serine <=> 3-Phosphonooxypyruvate. O-Phospho-L-serine + 2-Oxoglutarate <=> 3-Phosphonooxypyruvate + L-Glutamate (R04173, EC 2.6.1.52). Catalysed by phosphoserine aminotransferase: serC (GmarT_35580).
* 2,3,4,5-Tetrahydrodipicolinate <=> (2S,4S)-4-Hydroxy-2,3,4,5-tetrahydrodipicolinate. 2,3,4,5-Tetrahydrodipicolinate + NAD+ + H2O <=> (2S,4S)-4-Hydroxy-2,3,4,5-tetrahydrodipicolinate + NADH + H+ (R04198, EC 1.17.1.8). Catalysed by 4-hydroxy-tetrahydrodipicolinate reductase: dapB (GmarT_04950).
* 2,3,4,5-Tetrahydrodipicolinate <=> (2S,4S)-4-Hydroxy-2,3,4,5-tetrahydrodipicolinate. 2,3,4,5-Tetrahydrodipicolinate + NADP+ + H2O <=> (2S,4S)-4-Hydroxy-2,3,4,5-tetrahydrodipicolinate + NADPH + H+ (R04199, EC 1.17.1.8). Catalysed by 4-hydroxy-tetrahydrodipicolinate reductase: dapB.
* Protoanemonin <=> cis-Acetylacrylate. Protoanemonin + H2O <=> cis-Acetylacrylate (R05510, EC 3.1.1.45). Catalysed by carboxymethylenebutenolidase: clcD (GmarT_18290), GmarT_21990.
* N-Succinyl-LL-2,6-diaminoheptanedioate <=> N-Succinyl-2-L-amino-6-oxoheptanedioate. N-Succinyl-LL-2,6-diaminoheptanedioate + 2-Oxoglutarate <=> N-Succinyl-2-L-amino-6-oxoheptanedioate + L-Glutamate (R04475, EC 2.6.1.17). Catalysed by acetylornithine/N-succinyldiaminopimelate aminotransferase: argD (GmarT_44340).
* cis-4-Carboxymethylenebut-2-en-4-olide <=> 2-Maleylacetate. cis-4-Carboxymethylenebut-2-en-4-olide + H2O <=> 2-Maleylacetate (R03893, EC 3.1.1.45). Catalysed by carboxymethylenebutenolidase: clcD, GmarT_21990.
* Chloroacetaldehyde <=> Chloroacetic acid. Chloroacetaldehyde + NAD+ + H2O <=> Chloroacetic acid + NADH + H+ (R05286, EC 1.2.1.3). Catalysed by aldehyde dehydrogenase (NAD+): betB, feaB.
* Chloroacetic acid <=> Glycolate. Chloroacetic acid + H2O <=> Glycolate + Hydrochloric acid (R05287, EC 3.8.1.2). Catalysed by 2-haloacid dehalogenase: GmarT_55130.
* trans-3-Chloroallyl aldehyde <=> trans-3-Chloroacrylic acid. trans-3-Chloroallyl aldehyde + H2O <=> trans-3-Chloroacrylic acid + 2 H+ (R05237, EC 1.2.1.3). Catalysed by aldehyde dehydrogenase (NAD+): betB, feaB.
* cis-3-Chloroallyl aldehyde <=> cis-3-Chloroacrylic acid. cis-3-Chloroallyl aldehyde + H2O <=> cis-3-Chloroacrylic acid + 2 H+ (R05238, EC 1.2.1.3). Catalysed by aldehyde dehydrogenase (NAD+): betB, feaB.
* Phenylpropanoate <=> cis-3-(Carboxy-ethyl)-3,5-cyclo-hexadiene-1,2-diol. Phenylpropanoate + Oxygen + NADH + H+ <=> cis-3-(Carboxy-ethyl)-3,5-cyclo-hexadiene-1,2-diol + NAD+ (R06782, EC 1.14.12.19). Catalysed by 3-phenylpropionate/trans-cinnamate dioxygenase ferredoxin component: hcaC_2.
* cis-2-Chloro-4-carboxymethylenebut-2-en-1,4-olide <=> 2-Chloromaleylacetate. cis-2-Chloro-4-carboxymethylenebut-2-en-1,4-olide + H2O <=> 2-Chloromaleylacetate (R05511, EC 3.1.1.45). Catalysed by carboxymethylenebutenolidase: clcD, GmarT_21990.
* trans-4-Carboxymethylenebut-2-en-4-olide <=> 2-Maleylacetate. trans-4-Carboxymethylenebut-2-en-4-olide + H2O <=> 2-Maleylacetate (R06838, EC 3.1.1.45). Catalysed by carboxymethylenebutenolidase: clcD, GmarT_21990.
* D-Mannonate <=> 2-Dehydro-3-deoxy-D-gluconate. D-Mannonate <=> 2-Dehydro-3-deoxy-D-gluconate + H2O (R05606, EC 4.2.1.8). Catalysed by mannonate dehydratase: uxuA (GmarT_49420).
* 2,5-Dichloro-carboxymethylenebut-2-en-4-olide <=> 2,5-Dichloro-4-oxohex-2-enedioate. 2,5-Dichloro-carboxymethylenebut-2-en-4-olide + H2O <=> 2,5-Dichloro-4-oxohex-2-enedioate (R06835, EC 3.1.1.45). Catalysed by carboxymethylenebutenolidase: clcD, GmarT_21990.
* 2-Phenylacetamide <=> Phenylacetic acid. 2-Phenylacetamide + H2O <=> Phenylacetic acid + Ammonia (R02540, EC 3.5.1.4). Catalysed by amidase: gatA_3.
* Phenylacetonitrile <=> Phenylacetic acid. Phenylacetonitrile + 2 H2O <=> Phenylacetic acid + Ammonia (R07855, EC 3.5.5.1). Catalysed by nitrilase: GmarT_49740.
* Benzonitrile <=> Benzoate. Benzonitrile + 2 H2O <=> Benzoate + Ammonia (R05591, EC 3.5.5.1). Catalysed by nitrilase: GmarT_49740.
* Benzamide <=> Benzoate. Benzamide + H2O <=> Benzoate + Ammonia (R05590, EC 3.5.1.4). Catalysed by amidase: gatA_3.
* Trinitrotoluene <=> 4-Hydroxylamino-2,6-dinitrotoluene. Trinitrotoluene + 2 NADPH + 2 H+ <=> 4-Hydroxylamino-2,6-dinitrotoluene + 2 NADP+ + H2O (R08014, EC 1.-.-.-). Catalysed by N-ethylmaleimide reductase: nemA (GmarT_53810).
* Trinitrotoluene <=> 4-Hydroxylamino-2,6-dinitrotoluene. Trinitrotoluene + 2 NADH + 2 H+ <=> 4-Hydroxylamino-2,6-dinitrotoluene + 2 NAD+ + H2O (R08017, EC 1.-.-.-). Catalysed by N-ethylmaleimide reductase: nemA.
* Trinitrotoluene <=> 2-Hydroxylamino-4,6-dinitrotoluene. Trinitrotoluene + 2 NADH + 2 H+ <=> 2-Hydroxylamino-4,6-dinitrotoluene + 2 NAD+ + H2O (R08042, EC 1.-.-.-). Catalysed by N-ethylmaleimide reductase: nemA.
* Nerol <=> cis-Citral. Nerol + NADP+ <=> cis-Citral + NADPH + H+ (R08083, EC 1.1.1.183). Catalysed by alcohol/geraniol dehydrogenase (NADP+): ahr.
* 5-Fluoromuconolactone <=> 2-Maleylacetate. 5-Fluoromuconolactone + H2O <=> 2-Maleylacetate + Hydrofluoric acid (R08120, EC 3.1.1.45). Catalysed by carboxymethylenebutenolidase: clcD, GmarT_21990.
* 4-Fluoromuconolactone <=> 2-Maleylacetate. 4-Fluoromuconolactone + H2O <=> 2-Maleylacetate + Hydrofluoric acid (R08121, EC 3.1.1.45). Catalysed by carboxymethylenebutenolidase: clcD, GmarT_21990.
* L-Fucono-1,5-lactone <=> L-Fuconate. L-Fucono-1,5-lactone + H2O <=> L-Fuconate (R10689, EC 3.1.1.120). Catalysed by L-fucono-1,5-lactonase: GmarT_43840.
* 2,3,5-Trichlorodienelactone <=> 2,3,5-Trichloromaleylacetate. 2,3,5-Trichlorodienelactone + H2O <=> 2,3,5-Trichloromaleylacetate (R09136, EC 3.1.1.45). Catalysed by carboxymethylenebutenolidase: clcD, GmarT_21990.
* 3-Chloro-2-methyldienelactone <=> 3-Chloro-2-methylmaleylacetate. 3-Chloro-2-methyldienelactone + H2O <=> 3-Chloro-2-methylmaleylacetate (R09220, EC 3.1.1.45). Catalysed by carboxymethylenebutenolidase: clcD, GmarT_21990.
* 2-Chloro-5-methyl-cis-dienelactone <=> 2-Chloro-5-methylmaleylacetate. 2-Chloro-5-methyl-cis-dienelactone + H2O <=> 2-Chloro-5-methylmaleylacetate (R09222, EC 3.1.1.45). Catalysed by carboxymethylenebutenolidase: clcD, GmarT_21990.
* 1D-chiro-Inositol <=> 1-Keto-D-chiro-inositol. 1D-chiro-Inositol + NAD+ <=> 1-Keto-D-chiro-inositol + NADH + H+ (R09951, EC 1.1.1.369). Catalysed by myo-inositol 2-dehydrogenase / D-chiro-inositol 1-dehydrogenase: idhA, iolG_12.
* 1-Keto-D-chiro-inositol <=> 2,4,6/3,5-Pentahydroxycyclohexanone (R09952, EC 5.3.99.11). Catalysed by 2-keto-myo-inositol isomerase: iolI_1 (GmarT_45540), iolI_2 (GmarT_57710).
* 2-Aminoethylphosphonate <=> Phosphonoacetaldehyde. 2-Aminoethylphosphonate + Oxygen + H2O <=> Phosphonoacetaldehyde + Ammonia + Hydrogen peroxide (R13389, EC 1.5.3.27). Catalysed by 2-(methylaminoethyl)phosphonate oxidase: GmarT_01760, soxA_2 (GmarT_19910).

[Other genes on the map]
* fucU (GmarT_13280): L-fucose mutarotase [K02431; EC 5.1.3.29]
* GmarT_17470: Cupin domain protein [K26933; EC 4.2.99.25]

This pathway is Microbial metabolism in diverse environments - Gimesia maris.
KEGG pathway gmr01120

[Modules complete in this genome]
* Ectoine biosynthesis, aspartate => ectoine (M00033)
* Pentose phosphate pathway (Pentose phosphate cycle) (M00004)
* Pentose phosphate pathway, oxidative phase, glucose-6P => ribulose-5P (M00006)
* Pentose phosphate pathway, non-oxidative phase, fructose-6P => ribose-5P (M00007)
* Assimilatory sulfate reduction, sulfate => H2S (M00176)
* Phosphate acetyltransferase-acetate kinase pathway, acetyl-CoA => acetate (M00579)
